One subsystem of Lactobacillus helveticus DSM 20075 = CGMCC 1.1877 (Tjmoutinho/Lactobacillus), a genome-scale metabolic model of Lactobacillus helveticus DSM 20075 = CGMCC 1.1877: 4 reactions and 1 gene.
The model file names no subsystems; reactions are grouped by the subsystem or pathway that their identifiers have in BiGG, VMH, KEGG or MetaCyc, so a group may be only a fragment of its pathway.

1. chenodeoxycholoyltaurine amidohydrolase, EC 3.5.1.24, 3.5.1.74
   H2O + Taurochenodeoxycholate ⇌ Taurine + Chenodiol  (cytosol)
   Genes: 585520_._12_._peg_._586

2. Taurocholate amidohydrolase, EC 3.5.1.24
   H2O + Taurocholate ⇌ Taurine + Cholate  (cytosol)
   Genes: 585520_._12_._peg_._586

3. Glycocholate amidohydrolase, EC 3.5.1.24
   H2O + Glycocholate ⇌ Glycine + Cholate  (cytosol)
   Genes: 585520_._12_._peg_._586

4. Glycochenodeoxycholate amidohydrolase, EC 3.5.1.24
   H2O + Glycochenodeoxycholate ⇌ Glycine + Chenodiol  (cytosol)
   Genes: 585520_._12_._peg_._586

Subsystem: Primary bile acid biosynthesis